A KEGG organism pathway
Organism: Treponema pallidum subsp. pallidum Sea 81-4 (Prokaryotes > Bacteria > Spirochaetota > Treponema)
Projected from a reference pathway through KEGG orthologs, so not all of it need apply to this organism.
Only part of this genome's gene assignments is listed here.

[Genes]
- TPSea814_000634: NAD-dependent DNA ligase [K01972; EC 6.5.1.2]
- dnaE (TPSea814_000669): DNA polymerase III subunit alpha [K02337; EC 2.7.7.7]
- TPSea814_000002: DNA polymerase III subunit beta [K02338; EC 2.7.7.7]
- TPSea814_000588: DNA polymerase III subunit delta [K02340; EC 2.7.7.7]
- TPSea814_000643: DNA polymerase III subunit epsilon [K02342; EC 2.7.7.7]
- TPSea814_000521: DNA polymerase III, gamma and tau subunits [K02343; EC 2.7.7.7]
- TPSea814_001005: DNA polymerase III subunits gamma and tau [K02343; EC 2.7.7.7]
- TPSea814_000810: DNA adenine methylase [K06223; EC 2.1.1.72]
- TPSea814_000704: single-stranded-DNA-specific exonuclease RecJ [K07462; EC 3.1.-.-]

The pathway described above: Mismatch repair - Treponema pallidum subsp. pallidum Sea 81-4
KEGG pathway tpas03430
Class: Genetic Information Processing > Replication and repair
